One subsystem of Lactobacillus plantarum strain Nizo2802 (Tjmoutinho/Lactobacillus), a genome-scale metabolic model of Lactiplantibacillus plantarum: 15 reactions and 22 genes.
The model file names no subsystems; reactions are grouped by the subsystem or pathway that their identifiers have in BiGG, VMH, KEGG or MetaCyc, so a group may be only a fragment of its pathway.

reaction | equation | compartment | EC | gene rule | PMID
UDPglucose 4-epimerase | UDP-glucose <-> UDP-galactose | cytosol | 5.1.3.2 | 1590_._214_._peg_._1011 or 1590_._214_._peg_._2031 or 1590_._214_._peg_._2234 or 1590_._214_._peg_._303 | -
UDP-D-galactopyranose furanomutase | UDP-galactose <-> UDP-D-galacto-1,4-furanose | cytosol | 5.4.99.9 | 1590_._214_._peg_._286 or 1590_._214_._peg_._332 | -
UTP:alpha-D-galactose-1-phosphate uridylyltransferase | UTP + D-Galactose 1-phosphate <-> PPi + UDP-galactose | cytosol | 2.7.7.10 | 1590_._214_._peg_._1717 or 1590_._214_._peg_._2032 | -
Galactitol-1-phosphate:NAD oxidoreductase | NAD + Galactitol 1-phosphate <-> NADH + H+ + D-Tagatose 6-phosphate | cytosol | 1.1.1.-, 1.1.1.251 | 1590_._214_._peg_._1546 or 1590_._214_._peg_._1546 | -
UTP:D-Tagatose 6-phosphate 1-phosphotransferase | UTP + D-Tagatose 6-phosphate <-> UDP + H+ + D-Tagatose 1,6-biphosphate | cytosol | 2.7.1.11 | 1590_._214_._peg_._149 or 1590_._214_._peg_._3145 | -
CTP:D-Tagatose 6-phosphate 1-phosphotransferase | CTP + D-Tagatose 6-phosphate <-> H+ + CDP + D-Tagatose 1,6-biphosphate | cytosol | 2.7.1.11 | 1590_._214_._peg_._149 or 1590_._214_._peg_._3145 | -
ATP:D-tagatose-6-phosphate 1-phosphotransferase | ATP + D-Tagatose 6-phosphate <-> ADP + H+ + D-Tagatose 1,6-biphosphate | cytosol | 2.7.1.11, 2.7.1.144, 2.7.1.56 | 1590_._214_._peg_._1021 or 1590_._214_._peg_._1316 or (1590_._214_._peg_._149 or 1590_._214_._peg_._3145) or 1590_._214_._peg_._2030 | -
ITP:D-Tagatose 6-phosphate 1-phosphotransferase | ITP + D-Tagatose 6-phosphate <-> H+ + IDP + D-Tagatose 1,6-biphosphate | cytosol | 2.7.1.11 | 1590_._214_._peg_._149 or 1590_._214_._peg_._3145 | -
a-galactosidase (stachyose) | H2O + Stachyose -> Galactose + Melitose | cytosol | 3.2.1.22 | 1590_._214_._peg_._1610 or 1590_._214_._peg_._1984 or 1590_._214_._peg_._2379 | -
melibiose galactohydrolase | H2O + Melibiose <-> D-Glucose + Galactose | cytosol | 3.2.1.22 | 1590_._214_._peg_._1610 or 1590_._214_._peg_._1984 or 1590_._214_._peg_._2379 | -
ATP:D-galactose 1-phosphotransferase | ATP + Galactose <-> ADP + H+ + D-Galactose 1-phosphate | cytosol | 2.7.1.6 | 1590_._214_._peg_._2030 | -
Raffinose galactohydrolase | H2O + Melitose -> Sucrose + Galactose | cytosol | 3.2.1.22 | 1590_._214_._peg_._1610 or 1590_._214_._peg_._1984 or 1590_._214_._peg_._2379 | -
sucrose glucohydrolase | H2O + Sucrose -> D-Glucose + D-Fructose | cytosol | 3.2.1.10, 3.2.1.20, 3.2.1.48 | 1590_._214_._peg_._1973 or 1590_._214_._peg_._1988 or 1590_._214_._peg_._1991 or 1590_._214_._peg_._1992 | -
2-dehydro-3-deoxy-D-galactonate-6-phosphate D-glyceraldehyde-3-phosphate-lyase (pyruvate-forming) | 2-Dehydro-3-deoxy-D-galactonate 6-phosphate <-> Pyruvate + Glyceraldehyde3-phosphate | cytosol | 4.1.2.21, 4.1.2.55 | 1590_._214_._peg_._519 | -
rxn03838 | H2O + Manninotriose -> Galactose + Melibiose | cytosol | 3.2.1.22 | 1590_._214_._peg_._1610 or 1590_._214_._peg_._1984 or 1590_._214_._peg_._2379 | -

Subsystem: Galactose metabolism